Fatty acid metabolism - Rossellomorea aquimaris
KEGG pathway raz01212
Organism: Rossellomorea aquimaris (Prokaryotes > Bacteria > Bacilli > Rossellomorea)
The steps and any description are KEGG's general ones. This genome's genes are matched to them by orthology.
Class: Pathway map

## Fatty acid biosynthesis, elongation (module M00083, complete in this genome)
Step 1: Acetyl-[acyl-carrier protein] + Malonyl-[acyl-carrier protein] => Acetoacetyl-[acp]. Acetyl-[acyl-carrier protein] + Malonyl-[acyl-carrier protein] <=> Acetoacetyl-[acp] + CO2 + Acyl-carrier protein (R04355, EC 2.3.1.179). Catalysed by 3-oxoacyl-[acyl-carrier-protein] synthase II: fabF (U9J35_08155).
Step 2: Acetoacetyl-[acp] => (3R)-3-Hydroxybutanoyl-[acyl-carrier protein]. (3R)-3-Hydroxybutanoyl-[acyl-carrier protein] + NADP+ <=> Acetoacetyl-[acp] + NADPH + H+ (R04533, EC 1.1.1.100). Catalysed by 3-oxoacyl-[acyl-carrier protein] reductase: U9J35_05470, fabG (U9J35_09715), U9J35_10215, fabG (U9J35_12330), U9J35_13490, U9J35_20255.
Step 3: (3R)-3-Hydroxybutanoyl-[acyl-carrier protein] => But-2-enoyl-[acyl-carrier protein]. (3R)-3-Hydroxybutanoyl-[acyl-carrier protein] <=> But-2-enoyl-[acyl-carrier protein] + H2O (R04428, EC 4.2.1.59). Catalysed by 3-hydroxyacyl-[acyl-carrier-protein] dehydratase: fabZ (U9J35_21530).
Step 4: But-2-enoyl-[acyl-carrier protein] => Butyryl-[acp]. Butyryl-[acp] + NAD+ <=> But-2-enoyl-[acyl-carrier protein] + NADH + H+ (R04429, EC 1.3.1.9). Catalysed by enoyl-[acyl-carrier protein] reductase I: fabI (U9J35_08310); enoyl-[acyl-carrier protein] reductase II: U9J35_02310. Alternatively: Butyryl-[acp] + NADP+ <=> But-2-enoyl-[acyl-carrier protein] + NADPH + H+ (R04430, EC 1.3.1.10, 1.3.1.104). Catalysed by enoyl-[acyl-carrier protein] reductase I: fabI; enoyl-[acyl-carrier protein] reductase III: fabL (U9J35_06720).
Step 5: Butyryl-[acp] + Malonyl-[acyl-carrier protein] => 3-Oxohexanoyl-[acp]. Butyryl-[acp] + Malonyl-[acyl-carrier protein] <=> 3-Oxohexanoyl-[acp] + CO2 + Acyl-carrier protein (R04952, EC 2.3.1.179). Catalysed by 3-oxoacyl-[acyl-carrier-protein] synthase II: fabF.
Step 6: 3-Oxohexanoyl-[acp] => (3R)-3-Hydroxyhexanoyl-[acyl-carrier protein]. (3R)-3-Hydroxyhexanoyl-[acyl-carrier protein] + NADP+ <=> 3-Oxohexanoyl-[acp] + NADPH + H+ (R04953, EC 1.1.1.100). Catalysed by 3-oxoacyl-[acyl-carrier protein] reductase: U9J35_05470, fabG, U9J35_10215, U9J35_13490, U9J35_20255.
Step 7: (3R)-3-Hydroxyhexanoyl-[acyl-carrier protein] => trans-Hex-2-enoyl-[acp]. (3R)-3-Hydroxyhexanoyl-[acyl-carrier protein] <=> trans-Hex-2-enoyl-[acp] + H2O (R04954, EC 4.2.1.59). Catalysed by 3-hydroxyacyl-[acyl-carrier-protein] dehydratase: fabZ.
Step 8: trans-Hex-2-enoyl-[acp] => Hexanoyl-[acp]. Hexanoyl-[acp] + NAD+ <=> trans-Hex-2-enoyl-[acp] + NADH + H+ (R04955, EC 1.3.1.9). Catalysed by enoyl-[acyl-carrier protein] reductase I: fabI; enoyl-[acyl-carrier protein] reductase II: U9J35_02310. Alternatively: Hexanoyl-[acp] + NADP+ <=> trans-Hex-2-enoyl-[acp] + NADPH + H+ (R04956, EC 1.3.1.10, 1.3.1.104). Catalysed by enoyl-[acyl-carrier protein] reductase I: fabI; enoyl-[acyl-carrier protein] reductase III: fabL.
Step 9: Hexanoyl-[acp] + Malonyl-[acyl-carrier protein] => 3-Oxooctanoyl-[acp]. Hexanoyl-[acp] + Malonyl-[acyl-carrier protein] <=> 3-Oxooctanoyl-[acp] + CO2 + Acyl-carrier protein (R04957, EC 2.3.1.179). Catalysed by 3-oxoacyl-[acyl-carrier-protein] synthase II: fabF.
Step 10: 3-Oxooctanoyl-[acp] => (3R)-3-Hydroxyoctanoyl-[acyl-carrier protein]. (3R)-3-Hydroxyoctanoyl-[acyl-carrier protein] + NADP+ <=> 3-Oxooctanoyl-[acp] + NADPH + H+ (R04536, EC 1.1.1.100). Catalysed by 3-oxoacyl-[acyl-carrier protein] reductase: U9J35_05470, fabG, U9J35_10215, U9J35_13490, U9J35_20255.
Step 11: (3R)-3-Hydroxyoctanoyl-[acyl-carrier protein] => trans-Oct-2-enoyl-[acp]. (3R)-3-Hydroxyoctanoyl-[acyl-carrier protein] <=> trans-Oct-2-enoyl-[acp] + H2O (R04537, EC 4.2.1.59). Catalysed by 3-hydroxyacyl-[acyl-carrier-protein] dehydratase: fabZ.
Step 12: trans-Oct-2-enoyl-[acp] => Octanoyl-[acp]. Octanoyl-[acp] + NAD+ <=> trans-Oct-2-enoyl-[acp] + NADH + H+ (R04958, EC 1.3.1.9). Catalysed by enoyl-[acyl-carrier protein] reductase I: fabI; enoyl-[acyl-carrier protein] reductase II: U9J35_02310. Alternatively: Octanoyl-[acp] + NADP+ <=> trans-Oct-2-enoyl-[acp] + NADPH + H+ (R04959, EC 1.3.1.10, 1.3.1.104). Catalysed by enoyl-[acyl-carrier protein] reductase I: fabI; enoyl-[acyl-carrier protein] reductase III: fabL.
Step 13: Octanoyl-[acp] + Malonyl-[acyl-carrier protein] => 3-Oxodecanoyl-[acp]. Octanoyl-[acp] + Malonyl-[acyl-carrier protein] <=> 3-Oxodecanoyl-[acp] + CO2 + Acyl-carrier protein (R04960, EC 2.3.1.179). Catalysed by 3-oxoacyl-[acyl-carrier-protein] synthase II: fabF.
Step 14: 3-Oxodecanoyl-[acp] => (3R)-3-Hydroxydecanoyl-[acyl-carrier protein]. (3R)-3-Hydroxydecanoyl-[acyl-carrier protein] + NADP+ <=> 3-Oxodecanoyl-[acp] + NADPH (R04534, EC 1.1.1.100). Catalysed by 3-oxoacyl-[acyl-carrier protein] reductase: U9J35_05470, fabG, U9J35_10215, U9J35_13490, U9J35_20255.
Step 15: (3R)-3-Hydroxydecanoyl-[acyl-carrier protein] => trans-Dec-2-enoyl-[acp]. (3R)-3-Hydroxydecanoyl-[acyl-carrier protein] <=> trans-Dec-2-enoyl-[acp] + H2O (R04535, EC 4.2.1.59). Catalysed by 3-hydroxyacyl-[acyl-carrier-protein] dehydratase: fabZ.
Step 16: trans-Dec-2-enoyl-[acp] => Decanoyl-[acp]. Decanoyl-[acp] + NAD+ <=> trans-Dec-2-enoyl-[acp] + NADH + H+ (R04961, EC 1.3.1.9). Catalysed by enoyl-[acyl-carrier protein] reductase I: fabI; enoyl-[acyl-carrier protein] reductase II: U9J35_02310. Alternatively: Decanoyl-[acp] + NADP+ <=> trans-Dec-2-enoyl-[acp] + NADPH + H+ (R04962, EC 1.3.1.10, 1.3.1.104). Catalysed by enoyl-[acyl-carrier protein] reductase I: fabI; enoyl-[acyl-carrier protein] reductase III: fabL.
Step 17: Decanoyl-[acp] + Malonyl-[acyl-carrier protein] => 3-Oxododecanoyl-[acp]. Decanoyl-[acp] + Malonyl-[acyl-carrier protein] <=> 3-Oxododecanoyl-[acp] + CO2 + Acyl-carrier protein (R04963, EC 2.3.1.179). Catalysed by 3-oxoacyl-[acyl-carrier-protein] synthase II: fabF.
Step 18: 3-Oxododecanoyl-[acp] => (3R)-3-Hydroxydodecanoyl-[acyl-carrier protein]. (3R)-3-Hydroxydodecanoyl-[acyl-carrier protein] + NADP+ <=> 3-Oxododecanoyl-[acp] + NADPH + H+ (R04964, EC 1.1.1.100). Catalysed by 3-oxoacyl-[acyl-carrier protein] reductase: U9J35_05470, fabG, U9J35_10215, U9J35_13490, U9J35_20255.
Step 19: (3R)-3-Hydroxydodecanoyl-[acyl-carrier protein] => trans-Dodec-2-enoyl-[acp]. (3R)-3-Hydroxydodecanoyl-[acyl-carrier protein] <=> trans-Dodec-2-enoyl-[acp] + H2O (R04965, EC 4.2.1.59). Catalysed by 3-hydroxyacyl-[acyl-carrier-protein] dehydratase: fabZ.
Step 20: trans-Dodec-2-enoyl-[acp] => Dodecanoyl-[acyl-carrier protein]. Dodecanoyl-[acyl-carrier protein] + NAD+ <=> trans-Dodec-2-enoyl-[acp] + NADH + H+ (R04724, EC 1.3.1.9). Catalysed by enoyl-[acyl-carrier protein] reductase I: fabI; enoyl-[acyl-carrier protein] reductase II: U9J35_02310. Alternatively: Dodecanoyl-[acyl-carrier protein] + NADP+ <=> trans-Dodec-2-enoyl-[acp] + NADPH + H+ (R04725, EC 1.3.1.10, 1.3.1.104). Catalysed by enoyl-[acyl-carrier protein] reductase I: fabI; enoyl-[acyl-carrier protein] reductase III: fabL.
Step 21: Dodecanoyl-[acyl-carrier protein] + Malonyl-[acyl-carrier protein] => 3-Oxotetradecanoyl-[acp]. Dodecanoyl-[acyl-carrier protein] + Malonyl-[acyl-carrier protein] <=> 3-Oxotetradecanoyl-[acp] + CO2 + Acyl-carrier protein (R04726, EC 2.3.1.179). Catalysed by 3-oxoacyl-[acyl-carrier-protein] synthase II: fabF.
Step 22: 3-Oxotetradecanoyl-[acp] => (3R)-3-Hydroxytetradecanoyl-[acyl-carrier protein]. (3R)-3-Hydroxytetradecanoyl-[acyl-carrier protein] + NADP+ <=> 3-Oxotetradecanoyl-[acp] + NADPH + H+ (R04566, EC 1.1.1.100). Catalysed by 3-oxoacyl-[acyl-carrier protein] reductase: U9J35_05470, fabG, U9J35_10215, U9J35_13490, U9J35_20255.
Step 23: (3R)-3-Hydroxytetradecanoyl-[acyl-carrier protein] => trans-Tetradec-2-enoyl-[acp]. (3R)-3-Hydroxytetradecanoyl-[acyl-carrier protein] <=> trans-Tetradec-2-enoyl-[acp] + H2O (R04568, EC 4.2.1.59). Catalysed by 3-hydroxyacyl-[acyl-carrier-protein] dehydratase: fabZ.
Step 24: trans-Tetradec-2-enoyl-[acp] => Tetradecanoyl-[acp]. Tetradecanoyl-[acp] + NAD+ <=> trans-Tetradec-2-enoyl-[acp] + NADH + H+ (R04966, EC 1.3.1.9). Catalysed by enoyl-[acyl-carrier protein] reductase I: fabI; enoyl-[acyl-carrier protein] reductase II: U9J35_02310. Alternatively: Tetradecanoyl-[acp] + NADP+ <=> trans-Tetradec-2-enoyl-[acp] + NADPH + H+ (R04967, EC 1.3.1.10, 1.3.1.104). Catalysed by enoyl-[acyl-carrier protein] reductase I: fabI; enoyl-[acyl-carrier protein] reductase III: fabL.
Step 25: Tetradecanoyl-[acp] + Malonyl-[acyl-carrier protein] => 3-Oxohexadecanoyl-[acp]. Tetradecanoyl-[acp] + Malonyl-[acyl-carrier protein] <=> 3-Oxohexadecanoyl-[acp] + CO2 + Acyl-carrier protein (R04968, EC 2.3.1.179). Catalysed by 3-oxoacyl-[acyl-carrier-protein] synthase II: fabF.
Step 26: 3-Oxohexadecanoyl-[acp] => (3R)-3-Hydroxypalmitoyl-[acyl-carrier protein]. (3R)-3-Hydroxypalmitoyl-[acyl-carrier protein] + NADP+ <=> 3-Oxohexadecanoyl-[acp] + NADPH + H+ (R04543, EC 1.1.1.100). Catalysed by 3-oxoacyl-[acyl-carrier protein] reductase: U9J35_05470, fabG, U9J35_10215, U9J35_13490, U9J35_20255.
Step 27: (3R)-3-Hydroxypalmitoyl-[acyl-carrier protein] => trans-Hexadec-2-enoyl-[acp]. (3R)-3-Hydroxypalmitoyl-[acyl-carrier protein] <=> trans-Hexadec-2-enoyl-[acp] + H2O (R04544, EC 4.2.1.59). Catalysed by 3-hydroxyacyl-[acyl-carrier-protein] dehydratase: fabZ.
Step 28: trans-Hexadec-2-enoyl-[acp] => Hexadecanoyl-[acp]. Hexadecanoyl-[acp] + NAD+ <=> trans-Hexadec-2-enoyl-[acp] + NADH + H+ (R04969, EC 1.3.1.9). Catalysed by enoyl-[acyl-carrier protein] reductase I: fabI; enoyl-[acyl-carrier protein] reductase II: U9J35_02310. Alternatively: Hexadecanoyl-[acp] + NADP+ <=> trans-Hexadec-2-enoyl-[acp] + NADPH + H+ (R04970, EC 1.3.1.10, 1.3.1.104). Catalysed by enoyl-[acyl-carrier protein] reductase I: fabI; enoyl-[acyl-carrier protein] reductase III: fabL.

## beta-Oxidation (module M00087, complete in this genome)
Step 1: Palmitoyl-CoA => trans-Hexadec-2-enoyl-CoA. Palmitoyl-CoA + FAD <=> trans-Hexadec-2-enoyl-CoA + FADH2 (R01279, EC 1.3.8.7, 1.3.8.8). Catalysed by acyl-CoA dehydrogenase: U9J35_12335, U9J35_12375; long-chain-acyl-CoA dehydrogenase: U9J35_08445.
Step 2: trans-Hexadec-2-enoyl-CoA <=> (S)-3-Hydroxyhexadecanoyl-CoA. (S)-3-Hydroxyhexadecanoyl-CoA <=> trans-Hexadec-2-enoyl-CoA + H2O (R04738, EC 4.2.1.17). Catalysed by enoyl-CoA hydratase: U9J35_02265; enoyl-CoA hydratase: U9J35_16485.
Step 3: (S)-3-Hydroxyhexadecanoyl-CoA <=> 3-Oxopalmitoyl-CoA. (S)-3-Hydroxyhexadecanoyl-CoA + NAD+ <=> 3-Oxopalmitoyl-CoA + NADH + H+ (R04737, EC 1.1.1.35). Catalysed by 3-hydroxyacyl-CoA dehydrogenase: U9J35_19130.
Step 4: 3-Oxopalmitoyl-CoA <=> Tetradecanoyl-CoA + Acetyl-CoA. Tetradecanoyl-CoA + Acetyl-CoA <=> CoA + 3-Oxopalmitoyl-CoA (R03991, EC 2.3.1.16). Catalysed by acetyl-CoA acyltransferase: U9J35_08450, U9J35_19125.
Step 5: Tetradecanoyl-CoA => trans-Tetradec-2-enoyl-CoA. Tetradecanoyl-CoA + FAD <=> trans-Tetradec-2-enoyl-CoA + FADH2 (R03990, EC 1.3.8.7, 1.3.8.8). Catalysed by acyl-CoA dehydrogenase: U9J35_12335, U9J35_12375; long-chain-acyl-CoA dehydrogenase: U9J35_08445.
Step 6: trans-Tetradec-2-enoyl-CoA <=> (S)-3-Hydroxytetradecanoyl-CoA. (S)-3-Hydroxytetradecanoyl-CoA <=> trans-Tetradec-2-enoyl-CoA + H2O (R04740, EC 4.2.1.17). Catalysed by enoyl-CoA hydratase: U9J35_02265; enoyl-CoA hydratase: U9J35_16485.
Step 7: (S)-3-Hydroxytetradecanoyl-CoA <=> 3-Oxotetradecanoyl-CoA. (S)-3-Hydroxytetradecanoyl-CoA + NAD+ <=> 3-Oxotetradecanoyl-CoA + NADH (R04739, EC 1.1.1.35). Catalysed by 3-hydroxyacyl-CoA dehydrogenase: U9J35_19130.
Step 8: 3-Oxotetradecanoyl-CoA <=> Lauroyl-CoA + Acetyl-CoA. Lauroyl-CoA + Acetyl-CoA <=> CoA + 3-Oxotetradecanoyl-CoA (R03858, EC 2.3.1.16). Catalysed by acetyl-CoA acyltransferase: U9J35_08450, U9J35_19125.
Step 9: Lauroyl-CoA => 2-trans-Dodecenoyl-CoA. Lauroyl-CoA + FAD <=> 2-trans-Dodecenoyl-CoA + FADH2 (R03857, EC 1.3.8.7, 1.3.8.8). Catalysed by acyl-CoA dehydrogenase: U9J35_12335, U9J35_12375; long-chain-acyl-CoA dehydrogenase: U9J35_08445.
Step 10: 2-trans-Dodecenoyl-CoA <=> (S)-3-Hydroxydodecanoyl-CoA. (S)-3-Hydroxydodecanoyl-CoA <=> 2-trans-Dodecenoyl-CoA + H2O (R04170, EC 4.2.1.17). Catalysed by enoyl-CoA hydratase: U9J35_02265; enoyl-CoA hydratase: U9J35_16485.
Step 11: (S)-3-Hydroxydodecanoyl-CoA <=> 3-Oxododecanoyl-CoA. (S)-3-Hydroxydodecanoyl-CoA + NAD+ <=> 3-Oxododecanoyl-CoA + NADH + H+ (R04741, EC 1.1.1.35). Catalysed by 3-hydroxyacyl-CoA dehydrogenase: U9J35_19130.
Step 12: 3-Oxododecanoyl-CoA <=> Decanoyl-CoA + Acetyl-CoA. Decanoyl-CoA + Acetyl-CoA <=> CoA + 3-Oxododecanoyl-CoA (R04742, EC 2.3.1.16). Catalysed by acetyl-CoA acyltransferase: U9J35_08450, U9J35_19125.
Step 13: Decanoyl-CoA => trans-Dec-2-enoyl-CoA. Decanoyl-CoA + FAD <=> trans-Dec-2-enoyl-CoA + FADH2 (R04754, EC 1.3.8.7, 1.3.8.8). Catalysed by acyl-CoA dehydrogenase: U9J35_12335, U9J35_12375; long-chain-acyl-CoA dehydrogenase: U9J35_08445.
Step 14: trans-Dec-2-enoyl-CoA <=> (S)-Hydroxydecanoyl-CoA. (S)-Hydroxydecanoyl-CoA <=> trans-Dec-2-enoyl-CoA + H2O (R04744, EC 4.2.1.17). Catalysed by enoyl-CoA hydratase: U9J35_02265; enoyl-CoA hydratase: U9J35_16485.
Step 15: (S)-Hydroxydecanoyl-CoA <=> 3-Oxodecanoyl-CoA. (S)-Hydroxydecanoyl-CoA + NAD+ <=> 3-Oxodecanoyl-CoA + NADH + H+ (R04743, EC 1.1.1.35). Catalysed by 3-hydroxyacyl-CoA dehydrogenase: U9J35_19130.
Step 16: 3-Oxodecanoyl-CoA <=> Octanoyl-CoA + Acetyl-CoA. Octanoyl-CoA + Acetyl-CoA <=> CoA + 3-Oxodecanoyl-CoA (R03778, EC 2.3.1.16). Catalysed by acetyl-CoA acyltransferase: U9J35_08450, U9J35_19125.
Step 17: Octanoyl-CoA => trans-Oct-2-enoyl-CoA. Octanoyl-CoA + FAD <=> trans-Oct-2-enoyl-CoA + FADH2 (R03777, EC 1.3.8.7, 1.3.8.8). Catalysed by acyl-CoA dehydrogenase: U9J35_12335, U9J35_12375; long-chain-acyl-CoA dehydrogenase: U9J35_08445.
Step 18: trans-Oct-2-enoyl-CoA <=> (S)-3-Hydroxyoctanoyl-CoA. (S)-3-Hydroxyoctanoyl-CoA <=> trans-Oct-2-enoyl-CoA + H2O (R04746, EC 4.2.1.17). Catalysed by enoyl-CoA hydratase: U9J35_02265; enoyl-CoA hydratase: U9J35_16485.
Step 19: (S)-3-Hydroxyoctanoyl-CoA <=> 3-Oxooctanoyl-CoA. (S)-3-Hydroxyoctanoyl-CoA + NAD+ <=> 3-Oxooctanoyl-CoA + NADH + H+ (R04745, EC 1.1.1.35). Catalysed by 3-hydroxyacyl-CoA dehydrogenase: U9J35_19130.
Step 20: 3-Oxooctanoyl-CoA <=> Hexanoyl-CoA + Acetyl-CoA. Hexanoyl-CoA + Acetyl-CoA <=> CoA + 3-Oxooctanoyl-CoA (R04747, EC 2.3.1.16). Catalysed by acetyl-CoA acyltransferase: U9J35_08450, U9J35_19125.
Step 21: Hexanoyl-CoA => trans-Hex-2-enoyl-CoA. Hexanoyl-CoA + FAD <=> trans-Hex-2-enoyl-CoA + FADH2 (R04751, EC 1.3.8.1, 1.3.8.7, 1.3.8.8). Catalysed by butyryl-CoA dehydrogenase: U9J35_21825; acyl-CoA dehydrogenase: U9J35_12335, U9J35_12375; long-chain-acyl-CoA dehydrogenase: U9J35_08445.
Step 22: trans-Hex-2-enoyl-CoA <=> (S)-Hydroxyhexanoyl-CoA. (S)-Hydroxyhexanoyl-CoA <=> trans-Hex-2-enoyl-CoA + H2O (R04749, EC 4.2.1.17). Catalysed by enoyl-CoA hydratase: U9J35_02265.
Step 23: (S)-Hydroxyhexanoyl-CoA <=> 3-Oxohexanoyl-CoA. (S)-Hydroxyhexanoyl-CoA + NAD+ <=> 3-Oxohexanoyl-CoA + NADH + H+ (R04748, EC 1.1.1.35). Catalysed by 3-hydroxyacyl-CoA dehydrogenase: U9J35_19130.
Step 24: 3-Oxohexanoyl-CoA <=> Butanoyl-CoA + Acetyl-CoA. Acetyl-CoA + Butanoyl-CoA <=> CoA + 3-Oxohexanoyl-CoA (R01177, EC 2.3.1.16, 2.3.1.9). Catalysed by acetyl-CoA C-acetyltransferase: U9J35_14645, U9J35_21840; acetyl-CoA acyltransferase: U9J35_08450, U9J35_19125.
Step 25: Butanoyl-CoA <=> Crotonoyl-CoA. Butanoyl-CoA + FAD <=> FADH2 + Crotonoyl-CoA (R01175, EC 1.3.8.1, 1.3.8.7). Catalysed by butyryl-CoA dehydrogenase: U9J35_21825; acyl-CoA dehydrogenase: U9J35_12335, U9J35_12375.
Step 26: Crotonoyl-CoA <=> (S)-3-Hydroxybutanoyl-CoA. (S)-3-Hydroxybutanoyl-CoA <=> Crotonoyl-CoA + H2O (R03026, EC 4.2.1.17). Catalysed by enoyl-CoA hydratase: U9J35_02265; enoyl-CoA hydratase: U9J35_16485.
Step 27: (S)-3-Hydroxybutanoyl-CoA <=> Acetoacetyl-CoA. (S)-3-Hydroxybutanoyl-CoA + NAD+ <=> Acetoacetyl-CoA + NADH + H+ (R01975, EC 1.1.1.35). Catalysed by 3-hydroxyacyl-CoA dehydrogenase: U9J35_19130.
Step 28: Acetoacetyl-CoA <=> Acetyl-CoA. 2 Acetyl-CoA <=> CoA + Acetoacetyl-CoA (R00238, EC 2.3.1.16, 2.3.1.9). Catalysed by acetyl-CoA C-acetyltransferase: U9J35_14645, U9J35_21840; acetyl-CoA acyltransferase: U9J35_08450, U9J35_19125.

## Fatty acid biosynthesis, initiation (module M00082, complete in this genome)
Step 1: Acetyl-CoA => Malonyl-CoA. ATP + Acetyl-CoA + HCO3- <=> ADP + Orthophosphate + Malonyl-CoA (R00742, EC 6.4.1.2). Catalysed by acetyl-CoA carboxylase, biotin carboxylase subunit: U9J35_09355, accC (U9J35_14980); acetyl-CoA carboxylase carboxyl transferase subunit alpha: accA (U9J35_16720); acetyl-CoA carboxylase carboxyl transferase subunit beta: accD (U9J35_16725); acetyl-CoA carboxylase biotin carboxyl carrier protein: U9J35_09360, accB (U9J35_14985).
Step 2: Malonyl-CoA => Malonyl-[acyl-carrier protein]. Malonyl-CoA + Acyl-carrier protein <=> CoA + Malonyl-[acyl-carrier protein] (R01626, EC 2.3.1.39). Catalysed by [acyl-carrier-protein] S-malonyltransferase: fabD (U9J35_09710).
Step 3: From the substrate of step 1: Acetyl-CoA => Acetyl-[acyl-carrier protein]. Reaction R01624. No gene is listed for this step.
Step 4: Acetyl-[acyl-carrier protein] + Malonyl-[acyl-carrier protein] => Acetoacetyl-[acp]. Reaction R04355 (fabF), as in step 1 of module M00083.
- Alternative to steps 3-4: Acetyl-CoA + Malonyl-[acyl-carrier protein] => Acetoacetyl-[acp]. Acetyl-CoA + Malonyl-[acyl-carrier protein] <=> Acetoacetyl-[acp] + CoA + CO2 (R10707, EC 2.3.1.180). Catalysed by 3-oxoacyl-[acyl-carrier-protein] synthase III: U9J35_08150.

## Further reactions
- Hexadecanoic acid => Palmitoyl-CoA. ATP + Hexadecanoic acid + CoA <=> AMP + Palmitoyl-CoA + Diphosphate (R01280, EC 6.2.1.3). Catalysed by long-chain-fatty-acid---CoA ligase: U9J35_07780, U9J35_12365, U9J35_16495.
- Hexadecanoyl-[acp] => 3-Oxostearoyl-[acp]. Hexadecanoyl-[acp] + Malonyl-[acyl-carrier protein] <=> 3-Oxostearoyl-[acp] + Acyl-carrier protein + CO2 (R07762, EC 2.3.1.179). Catalysed by 3-oxoacyl-[acyl-carrier-protein] synthase II: fabF.
- 3-Oxostearoyl-[acp] => (3R)-3-Hydroxyoctadecanoyl-[acyl-carrier protein]. 3-Oxostearoyl-[acp] + NADPH + H+ <=> (3R)-3-Hydroxyoctadecanoyl-[acyl-carrier protein] + NADP+ (R07763, EC 1.1.1.100). Catalysed by 3-oxoacyl-[acyl-carrier protein] reductase: U9J35_05470, fabG, U9J35_10215, U9J35_13490, U9J35_20255.
- (3R)-3-Hydroxyoctadecanoyl-[acyl-carrier protein] => (2E)-Octadecenoyl-[acp]. (3R)-3-Hydroxyoctadecanoyl-[acyl-carrier protein] <=> (2E)-Octadecenoyl-[acp] + H2O (R07764, EC 2.3.1.-, 4.2.1.-). Catalysed by 3-hydroxyacyl-[acyl-carrier-protein] dehydratase: fabZ.
- (2E)-Octadecenoyl-[acp] => Octadecanoyl-[acyl-carrier protein]. (2E)-Octadecenoyl-[acp] + NADH + H+ <=> Octadecanoyl-[acyl-carrier protein] + NAD+ (R07765, EC 1.3.1.9). Catalysed by enoyl-[acyl-carrier protein] reductase I: fabI; enoyl-[acyl-carrier protein] reductase II: U9J35_02310.

## Modules complete in this genome
- beta-Oxidation, acyl-CoA synthesis (M00086)
- Fatty acid biosynthesis, initiation (M00082)
- Fatty acid biosynthesis, elongation (M00083)
- beta-Oxidation (M00087)
